Pseudomonas_aeruginosa_W70332_SEED_model (liaochen1988/Source_code_for_Pseudomonas_Metabolomics_Paper): Chloroalkane and chloroalkene degradation
Organism: Pseudomonas aeruginosa
3 reactions and 9 genes.
The model file names no subsystems; reactions are grouped by the subsystem or pathway that their identifiers have in BiGG, VMH, KEGG or MetaCyc, so a group may be only a fragment of its pathway.

1. trans-3-Chloro-2-propene-1-ol:NAD+ oxidoreductase, EC 1.1.1.1
   NAD + trans-3-Chloro-2-propene-1-ol <-> NADH + H+ + 3-Chloroallyl aldehyde  (cytosol_0)
   Genes: fig|287.6630.peg.3341 or fig|287.6630.peg.3083 or fig|287.6630.peg.4371 or fig|287.6630.peg.6193 or fig|287.6630.peg.3082 or fig|287.6630.peg.5945 or fig|287.6630.peg.3468

2. cis-3-Chloro-2-propene-1-ol:NAD+ oxidoreductase, EC 1.1.1.1
   NAD + cis-3-Chloro-2-propene-1-ol <-> NADH + H+ + cis-3-Chloroallyl aldehyde  (cytosol_0)
   Genes: fig|287.6630.peg.3341 or fig|287.6630.peg.3083 or fig|287.6630.peg.4371 or fig|287.6630.peg.6193 or fig|287.6630.peg.3082 or fig|287.6630.peg.5945 or fig|287.6630.peg.3468

3. dichloromethane chloride lyase adding H2O chloride hydrolysing formaldehyde forming, EC 4.5.1.3
   H2O + Dichloromethane <-> Formaldehyde + 2 H+ + 2 Cl-  (cytosol_0)
   Genes: fig|287.6630.peg.1285 or fig|287.6630.peg.6034

Genes: fig|287.6630.peg.3341, fig|287.6630.peg.3083, fig|287.6630.peg.4371, fig|287.6630.peg.6193, fig|287.6630.peg.3082, fig|287.6630.peg.5945, fig|287.6630.peg.3468, fig|287.6630.peg.1285, fig|287.6630.peg.6034